A KEGG organism pathway
Organism: Magallana angulata (Portugese oyster) (Eukaryotes > Animals > other Protostomes > Mollusks) (part 6 of 11)
Genes are placed on KEGG's reference pathway by orthology. The organism may not use every step.

[Further reactions]
* 7,8-Dihydroneopterin 3'-triphosphate <=> 6-Carboxy-5,6,7,8-tetrahydropterin. 7,8-Dihydroneopterin 3'-triphosphate + H2O <=> 6-Carboxy-5,6,7,8-tetrahydropterin + Acetaldehyde + Triphosphate (R09959, EC 4.1.2.50). Catalysed by 6-pyruvoyltetrahydropterin/6-carboxytetrahydropterin synthase: 128178783.
* Acetate <=> Acetyl-CoA. ATP + Acetate + CoA <=> AMP + Diphosphate + Acetyl-CoA (R00235, EC 6.2.1.1). Catalysed by acetyl-CoA synthetase: 128165520, 128176133.
* 2-Oxo-3-hydroxy-4-phosphobutanoate <=> O-Phospho-4-hydroxy-L-threonine. O-Phospho-4-hydroxy-L-threonine + 2-Oxoglutarate <=> 2-Oxo-3-hydroxy-4-phosphobutanoate + L-Glutamate (R05085, EC 2.6.1.52). Catalysed by phosphoserine aminotransferase: 128172166.
* Pyridoxine phosphate <=> Pyridoxal phosphate. Pyridoxine phosphate + Oxygen <=> Hydrogen peroxide + Pyridoxal phosphate (R00278, EC 1.4.3.5). Catalysed by pyridoxamine 5'-phosphate oxidase: 128159841.
* Phosphoenolpyruvate <=> 3-Phosphonopyruvate (R00661, EC 5.4.2.9). Catalysed by phosphoenolpyruvate phosphomutase: 128188098.
* Thiamin monophosphate <=> Thiamine. Thiamin monophosphate + H2O <=> Thiamine + Orthophosphate (R02135, EC 3.1.3.1, 3.1.3.2). Catalysed by alkaline phosphatase: 128187333, 128187334, 128188787, 128188788, 128188789, 128189497, 128190661, 128192104; low molecular weight phosphotyrosine protein phosphatase: 128180513, 128182738.
* Thiamine <=> Thiamin diphosphate. ATP + Thiamine <=> AMP + Thiamin diphosphate (R00619, EC 2.7.6.2). Catalysed by thiamine pyrophosphokinase: 128188532.
* L-Tryptophan <=> Tryptamine. L-Tryptophan <=> Tryptamine + CO2 (R00685, EC 4.1.1.105, 4.1.1.28). Catalysed by aromatic-L-amino-acid/L-tryptophan decarboxylase: 128166335, 128191681.
* 5alpha-Pregnan-17alpha-ol-3,20-dione <=> 5alpha-Pregnane-3alpha,17alpha-diol-20-one. 5alpha-Pregnan-17alpha-ol-3,20-dione + NADH + H+ <=> 5alpha-Pregnane-3alpha,17alpha-diol-20-one + NAD+ (R13216, EC 1.1.1.239). Catalysed by 17beta-estradiol 17-dehydrogenase / all-trans-retinol dehydrogenase (NAD+) / 3alpha(17beta)-hydroxysteroid dehydrogenase (NAD+): 128162079.
* 5alpha-Pregnane-3alpha,17alpha-diol-20-one <=> Androsterone. 5alpha-Pregnane-3alpha,17alpha-diol-20-one + [Reduced NADPH---hemoprotein reductase] + Oxygen <=> Androsterone + Acetate + [Oxidized NADPH---hemoprotein reductase] + H2O (R13218, EC 1.14.14.32). Catalysed by steroid 17alpha-monooxygenase / 17alpha-hydroxyprogesterone deacetylase: 128160771, 128161280, 128167344, 128185043.
* Androstan-3alpha,17beta-diol <=> Dihydrotestosterone. Androstan-3alpha,17beta-diol + NAD+ <=> Dihydrotestosterone + NADH + H+ (R04330, EC 1.1.1.239). Catalysed by 17beta-estradiol 17-dehydrogenase / all-trans-retinol dehydrogenase (NAD+) / 3alpha(17beta)-hydroxysteroid dehydrogenase (NAD+): 128162079.
* 2-trans,6-trans-Farnesal <=> Farnesoic acid. 2-trans,6-trans-Farnesal + NAD+ + H2O <=> Farnesoic acid + NADH + H+ (R08146, EC 1.2.1.3). Catalysed by aldehyde dehydrogenase (NAD+): 128177101, 128183517.
* L-Threonine <=> 2-Oxobutanoate. L-Threonine <=> 2-Oxobutanoate + Ammonia (R00996, EC 4.3.1.19). Catalysed by threonine dehydratase: 128164603; L-serine/L-threonine ammonia-lyase: 128189877, 128189878.
* L-Cystathionine <=> L-Cysteine. L-Cystathionine + H2O <=> L-Cysteine + Ammonia + 2-Oxobutanoate (R01001, EC 4.4.1.1). Catalysed by cystathionine gamma-lyase: 128167913.
* L-Tyrosine <=> Tyramine. L-Tyrosine <=> Tyramine + CO2 (R00736, EC 4.1.1.28). Catalysed by aromatic-L-amino-acid/L-tryptophan decarboxylase: 128166335, 128191681.
* (2R)-3-Sulfolactate <=> 3-Sulfopyruvate. (2R)-3-Sulfolactate + NAD+ <=> 3-Sulfopyruvate + NADH + H+ (R07136, EC 1.1.1.37). Catalysed by malate dehydrogenase: 128177901; malate dehydrogenase: 128188925.
* N-Acetylornithine <=> L-Ornithine. N-Acetylornithine + H2O <=> Acetate + L-Ornithine (R00669, EC 3.5.1.14). Catalysed by aminoacylase: 128159489, 128159490, 128159517.
* L-Aspartate <=> beta-Alanine. L-Aspartate <=> beta-Alanine + CO2 (R00489, EC 4.1.1.11, 4.1.1.15). Catalysed by glutamate decarboxylase: 128157358; sulfinoalanine decarboxylase / aspartate 1-decarboxylase: 128168181, 128177848, 128190349.
* Acetoacetate <=> (R)-3-Hydroxybutanoate. (R)-3-Hydroxybutanoate + NAD+ <=> Acetoacetate + NADH + H+ (R01361, EC 1.1.1.30). Catalysed by 3-hydroxybutyrate dehydrogenase: 128156398, 128164807, 128165098, 128167659, 128169596, 128171784, 128171785, 128171786, 128171788, 128171811, 128171812, 128173436, 128173437, 128173438, 128175387, 128176906, 128179861, 128180941, 128190543.
* Spermine <=> 3-Aminopropanal. Spermine + Oxygen + H2O <=> Spermidine + 3-Aminopropanal + Hydrogen peroxide (R09076, EC 1.5.3.16, 1.5.3.17). Catalysed by spermine oxidase: 128163532, 128163544, 128179720, 128181514; polyamine oxidase: 128161486.
* 3-Aminopropanal <=> beta-Alanine. 3-Aminopropanal + NAD+ + H2O <=> beta-Alanine + NADH + H+ (R00904, EC 1.2.1.3, 1.2.1.5). Catalysed by aldehyde dehydrogenase (NAD+): 128177101, 128183517; aldehyde dehydrogenase (NAD(P)+): 128170570; aldehyde dehydrogenase family 9 member A1: 128162343; aldehyde dehydrogenase family 7 member A1: 128178367.
* S-(Hercyn-2-yl)-L-cysteine S-oxide <=> Ergothioneine. S-(Hercyn-2-yl)-L-cysteine S-oxide + Reduced acceptor <=> Ergothioneine + Pyruvate + Ammonia + Acceptor (R11023, EC 4.4.1.36). Catalysed by hercynylcysteine S-oxide lyase: 128174327, 128174350, 128183753, 128185540, 128191759.
* N-Acetyl-alpha-D-galactosamine 1-phosphate <=> UDP-N-acetyl-D-galactosamine. UTP + N-Acetyl-alpha-D-galactosamine 1-phosphate <=> Diphosphate + UDP-N-acetyl-D-galactosamine (R10183, EC 2.7.7.83). Catalysed by UDP-N-acetylglucosamine/UDP-N-acetylgalactosamine diphosphorylase: 128177312.
* Glycerone <=> Glycerone phosphate. ATP + Glycerone <=> ADP + Glycerone phosphate (R01011, EC 2.7.1.29). Catalysed by triose/dihydroxyacetone kinase / FAD-AMP lyase (cyclizing): 128176691, 128176693.
* (S)-Malate <=> Pyruvate + CO2. (S)-Malate + NADP+ <=> Pyruvate + CO2 + NADPH + H+ (R00216, EC 1.1.1.40). Catalysed by malate dehydrogenase (oxaloacetate-decarboxylating)(NADP+): 128183624, 128185698.
* Sulfate <=> Adenylyl sulfate. ATP + Sulfate <=> Diphosphate + Adenylyl sulfate (R00529, EC 2.7.7.4). Catalysed by 3'-phosphoadenosine 5'-phosphosulfate synthase: 128165547.
* Adenylyl sulfate <=> 3'-Phosphoadenylyl sulfate. ATP + Adenylyl sulfate <=> ADP + 3'-Phosphoadenylyl sulfate (R00509, EC 2.7.1.25). Catalysed by 3'-phosphoadenosine 5'-phosphosulfate synthase: 128165547.
* Sulfite <=> Hydrogen sulfide. Hydrogen sulfide + 3 NADP+ + 3 H2O <=> Sulfite + 3 NADPH + 3 H+ (R00858, EC 1.8.1.2). Catalysed by sulfite reductase (NADPH) flavoprotein alpha-component: 128187864.
* 2,5-Dioxopentanoate <=> 2-Oxoglutarate. 2,5-Dioxopentanoate + NADP+ + H2O <=> 2-Oxoglutarate + NADPH + H+ (R00264, EC 1.2.1.3). Catalysed by aldehyde dehydrogenase (NAD+): 128177101, 128183517.
* Phenylpyruvate <=> L-Phenylalanine. L-Phenylalanine + 2-Oxoglutarate <=> Phenylpyruvate + L-Glutamate (R00694, EC 2.6.1.1, 2.6.1.5). Catalysed by tyrosine aminotransferase: 128188630; aspartate aminotransferase, cytoplasmic: 128180445; aspartate aminotransferase, mitochondrial: 128190599.
* Calcidiol <=> Calcitriol. Calcidiol + 2 Reduced adrenal ferredoxin + 2 H+ + Oxygen <=> Calcitriol + Oxidized adrenal ferredoxin + H2O (R03610, EC 1.14.15.18). Catalysed by calcidiol 1-monooxygenase (25-hydroxyvitamin D3 1alpha-hydroxylase): 128189445.
* L-Glutamate 5-semialdehyde <=> L-Glutamate. L-Glutamate 5-semialdehyde + NADP+ + H2O <=> L-Glutamate + NADPH + H+ (R13148, EC 1.2.1.88). Catalysed by 1-pyrroline-5-carboxylate dehydrogenase: 128190881.
* Betaine <=> N,N-Dimethylglycine. Betaine + L-Homocysteine <=> N,N-Dimethylglycine + L-Methionine (R02821, EC 2.1.1.5). Catalysed by betaine-homocysteine S-methyltransferase: 128159878, 128184450.
* UDP-glucuronate <=> UDP-D-xylose. UDP-glucuronate <=> UDP-D-xylose + CO2 (R01384, EC 4.1.1.35). Catalysed by UDP-glucuronate decarboxylase: 128180664.
* myo-Inositol <=> D-Glucuronate. myo-Inositol + Oxygen <=> D-Glucuronate + H2O (R01184, EC 1.13.99.1). Catalysed by inositol oxygenase: 128157065.
* N-Acetyl-D-glucosamine <=> N-Acetyl-D-glucosamine 6-phosphate. ATP + N-Acetyl-D-glucosamine <=> ADP + N-Acetyl-D-glucosamine 6-phosphate (R01201, EC 2.7.1.59). Catalysed by N-acetylglucosamine kinase: 128181467.
* D-Mannose <=> D-Mannose 6-phosphate. ATP + D-Mannose <=> ADP + D-Mannose 6-phosphate (R01326, EC 2.7.1.1). Catalysed by hexokinase: 128180407, 128180729, 128182016.
* O-Acetyl-L-serine + Hydrogen sulfide <=> L-Cysteine. O-Acetyl-L-serine + Hydrogen sulfide <=> L-Cysteine + Acetate (R00897, EC 2.5.1.47). Catalysed by cysteine synthase: 128177113.
* N-Acylsphingosine <=> Glucosylceramide. UDP-glucose + N-Acylsphingosine <=> UDP + Glucosylceramide (R01497, EC 2.4.1.80). Catalysed by ceramide glucosyltransferase: 128176372, 128188471.
* Globotriaosylceramide <=> Globoside. UDP-N-acetyl-D-galactosamine + Globotriaosylceramide <=> UDP + Globoside (R05962, EC 2.4.1.79). Catalysed by galactosylgalactosylglucosylceramide beta-D-acetylgalactosaminyltransferase: 128166403.
* Lc3Cer <=> Lc4Cer. UDP-D-galactose + Lc3Cer <=> UDP + Lc4Cer (R06006, EC 2.4.1.86). Catalysed by beta-1,3-galactosyltransferase 5: 128167630, 128181042, 128188478; beta-1,3-galactosyltransferase 1: 128155667, 128158776, 128163878, 128164613, 128167776, 128171773, 128172169, 128172171, 128172543, 128177165, 128180745, 128180746, 128184062, 128184313, 128186387, 128188776, 128191881, 128191913, 128191916; beta-1,3-galactosyltransferase 2: 128163585, 128173380.
* Lc3Cer <=> Paragloboside. UDP-D-galactose + Lc3Cer <=> UDP + Paragloboside (R05977, EC 2.4.1.275, 2.4.1.-). Catalysed by beta-1,4-galactosyltransferase 1: 128158707, 128164749, 128167671, 128167711, 128183445; beta-1,4-galactosyltransferase 3: 128164574, 128167132, 128168291, 128180871, 128181496, 128184710, 128192392; beta-1,4-galactosyltransferase 4: 128159955, 128173497, 128180866, 128180868.
* Hexadecanoic acid <=> Palmitoyl-CoA. ATP + Hexadecanoic acid + CoA <=> AMP + Palmitoyl-CoA + Diphosphate (R01280, EC 6.2.1.3). Catalysed by long-chain-fatty-acid---CoA ligase: 128155417, 128156781, 128165608, 128168303, 128179978; long-chain-fatty-acid---CoA ligase: 128177307.
* Ubiquinone + NADH + H+ => Ubiquinol + NAD+. Ubiquinone + NADH + H+ + 4 H+ <=> Ubiquinol + NAD+ + 4 H+ (R11945, EC 7.1.1.2). Catalysed by NADH-ubiquinone oxidoreductase chain 1: ND1 (7865916); NADH-ubiquinone oxidoreductase chain 2: ND2 (7865911); NADH-ubiquinone oxidoreductase chain 3: ND3 (7865915); NADH-ubiquinone oxidoreductase chain 4: ND4 (7865912); NADH-ubiquinone oxidoreductase chain 5: ND5 (7865913); NADH dehydrogenase (ubiquinone) Fe-S protein 1: 128162634; NADH dehydrogenase (ubiquinone) Fe-S protein 2: 128192407; NADH dehydrogenase (ubiquinone) Fe-S protein 3: 128187948; NADH dehydrogenase (ubiquinone) Fe-S protein 7: 128177206; NADH dehydrogenase (ubiquinone) Fe-S protein 8: 128189571; NADH dehydrogenase (ubiquinone) flavoprotein 1: 128176440; NADH dehydrogenase (ubiquinone) flavoprotein 2: 128190624.
* Ubiquinone + Succinate <=> Ubiquinol + Fumarate (R13223, EC 1.3.5.1). Catalysed by succinate dehydrogenase (ubiquinone) flavoprotein subunit: 128161075; succinate dehydrogenase (ubiquinone) iron-sulfur subunit: 128188345.
* D-Ribose 5-phosphate <=> 5-Phospho-alpha-D-ribose 1-diphosphate. ATP + D-Ribose 5-phosphate <=> AMP + 5-Phospho-alpha-D-ribose 1-diphosphate (R01049, EC 2.7.6.1). Catalysed by ribose-phosphate pyrophosphokinase: 128156007.
* (Glc)3 (GlcNAc)2 (Man)9 (PP-Dol)1 + Protein asparagine <=> Dolichyl diphosphate + (Glc)3 (GlcNAc)2 (Man)9 (Asn)1. Protein asparagine + G00008 <=> Dolichyl diphosphate + G00009 (R05976, EC 2.4.99.18). Catalysed by dolichyl-diphosphooligosaccharide---protein glycosyltransferase: 128155149, 128187318; dolichyl-diphosphooligosaccharide---protein glycosyltransferase subunit 1 (ribophorin I): 128159605; dolichyl-diphosphooligosaccharide---protein glycosyltransferase subunit 2 (ribophorin II): 128167925; dolichyl-diphosphooligosaccharide---protein glycosyltransferase subunit DDOST/WBP1: 128187352.
* ADP + Orthophosphate <=> ATP + H2O. ATP + H2O <=> ADP + Orthophosphate (R00086, EC 3.6.1.15, 3.6.1.5). Catalysed by apyrase: 128179844; nucleoside-triphosphatase: 128178740.
* D-Ribose 5-phosphate + D-Glyceraldehyde 3-phosphate + L-Glutamine <=> Pyridoxal phosphate. D-Ribose 5-phosphate + D-Glyceraldehyde 3-phosphate + L-Glutamine <=> Pyridoxal phosphate + L-Glutamate + 3 H2O + Orthophosphate (R10089, EC 4.3.3.6). Catalysed by pyridoxal 5'-phosphate synthase pdxS subunit: 128157199; pyridoxal 5'-phosphate synthase pdxT subunit: 128157204.
* 2,22-Dideoxyecdysone <=> 2-Deoxyecdysone. 2,22-Dideoxyecdysone + Oxygen + 2 Reduced adrenal ferredoxin + 2 H+ <=> 2-Deoxyecdysone + 2 Oxidized adrenal ferredoxin + H2O (R08134, EC 1.14.15.44). Catalysed by 3-dehydro-2,22-dideoxyecdysone 22-hydroxylase: 128175063.
* Malonyl-[acyl-carrier protein] + Hexadecanoyl-[acp] <=> 3-Oxostearoyl-[acp]. Hexadecanoyl-[acp] + Malonyl-[acyl-carrier protein] <=> 3-Oxostearoyl-[acp] + Acyl-carrier protein + CO2 (R07762, EC 2.3.1.179, 2.3.1.199). Catalysed by 3-oxoacyl-[acyl-carrier-protein] synthase II: 128190918; elongation of very long chain fatty acids protein 6: 128166862.
* Octanoyl-[acp] <=> Octanoic acid. Octanoyl-[acp] + H2O <=> Acyl-carrier protein + Octanoic acid (R08157, EC 3.1.2.21). Catalysed by medium-chain acyl-[acyl-carrier-protein] hydrolase: 128191508.
* Decanoyl-[acp] <=> Decanoic acid. Decanoyl-[acp] + H2O <=> Acyl-carrier protein + Decanoic acid (R08158, EC 3.1.2.21). Catalysed by medium-chain acyl-[acyl-carrier-protein] hydrolase: 128191508.
* Tetradecanoyl-[acp] <=> Tetradecanoic acid. Tetradecanoyl-[acp] + H2O <=> Acyl-carrier protein + Tetradecanoic acid (R08159, EC 3.1.2.14). Catalysed by fatty acid synthase, animal type: 128166082, 128166243.
* Hexadecanoyl-[acp] <=> Hexadecanoic acid. Hexadecanoyl-[acp] + H2O <=> Acyl-carrier protein + Hexadecanoic acid (R01706, EC 2.3.1.85). Catalysed by fatty acid synthase, animal type: 128166082, 128166243.
* Hexadecanoic acid <=> Palmitoyl-CoA. Palmitoyl-CoA + H2O <=> CoA + Hexadecanoic acid (R01274, EC 3.1.2.2, 3.1.2.22). Catalysed by acyl-coenzyme A thioesterase 1/2/4: 128175586; palmitoyl-protein thioesterase: 128155807, 128156950, 128157463, 128165301.
* Palmitoyl-CoA + Retinol <=> CoA + Retinyl palmitate (R02367, EC 2.3.1.76). Catalysed by diacylglycerol O-acyltransferase 1: 128186923.
* Retinol <=> Retinal. Retinol + NAD+ <=> Retinal + NADH + H+ (R02124, EC 1.1.1.1, 1.1.1.105). Catalysed by S-(hydroxymethyl)glutathione dehydrogenase / alcohol dehydrogenase: 128165826; retinol dehydrogenase 16: 128156132, 128179517, 128179525; 17beta-estradiol 17-dehydrogenase / all-trans-retinol dehydrogenase (NAD+) / 3alpha(17beta)-hydroxysteroid dehydrogenase (NAD+): 128162079; all-trans-retinol dehydrogenase (NAD+): 128157474, 128166733.
* Retinal <=> beta-Carotene. beta-Carotene + Oxygen <=> 2 Retinal (R00032, EC 1.13.11.63). Catalysed by beta-carotene 15,15'-dioxygenase: 128184811.
* Retinal <=> Retinoate. Retinal + NAD+ + H2O <=> Retinoate + NADH + H+ (R02123, EC 1.2.1.36). Catalysed by retinal dehydrogenase: 128177992, 128178667, 128178668.
* Retinoate <=> all-trans-4-Hydroxyretinoic acid. Retinoate + [Reduced NADPH---hemoprotein reductase] + Oxygen <=> all-trans-4-Hydroxyretinoic acid + [Oxidized NADPH---hemoprotein reductase] + H2O (R08392, EC 1.14.14.1, 1.14.14.-). Catalysed by cytochrome P450 family 1 subfamily A1: 128190897; cytochrome P450 family 2 subfamily B: 128178189; cytochrome P450 family 2 subfamily C: 128179353; cytochrome P450 family 3 subfamily A: 128163032, 128164766, 128165030, 128167428, 128171763, 128171764, 128173243, 128183523, 128186881, 128192209, 128192210; cytochrome P450 family 26 subfamily A: 128181253, 128181414; cytochrome P450 family 26 subfamily B: 128180209; cytochrome P450 family 2 subfamily C8: 128177588.
* Links Retinol and Retinyl ester. Acyl-CoA + Retinol <=> CoA + Retinyl ester (R02366, EC 2.3.1.76). Catalysed by diacylglycerol O-acyltransferase 1: 128186923.
* 11-cis-Retinol <=> 11-cis-Retinyl palmitate. Palmitoyl-CoA + 11-cis-Retinol <=> CoA + 11-cis-Retinyl palmitate (R08381, EC 2.3.1.76). Catalysed by diacylglycerol O-acyltransferase 1: 128186923.
* Retinol <=> Retinal. Retinol + NADP+ <=> Retinal + NADPH + H+ (R08379, EC 1.1.1.300). Catalysed by short-chain dehydrogenase/reductase 3: 128188292; dehydrogenase/reductase SDR family member 4: 128177590; retinol dehydrogenase 12: 128163754, 128178974, 128178976, 128180430, 128180693, 128180831, 128182293, 128182489, 128182490, 128190644, 128192660; retinol dehydrogenase 13: 128178516.
* CoA <=> Acyl-carrier protein. CoA + Apo-[acyl-carrier protein] <=> Adenosine 3',5'-bisphosphate + Acyl-carrier protein (R01625, EC 2.7.8.-). Catalysed by 4'-phosphopantetheinyl transferase: 128191762.
* Acetyl-CoA <=> Malonyl-CoA. Malonyl-CoA <=> Acetyl-CoA + CO2 (R00233, EC 4.1.1.9). Catalysed by malonyl-CoA decarboxylase: 128182942.
* Malonyl-CoA <=> Very-long-chain 3-oxoacyl-CoA. Very-long-chain acyl-CoA + Malonyl-CoA <=> Very-long-chain 3-oxoacyl-CoA + CO2 + CoA (R10825, EC 2.3.1.199). Catalysed by elongation of very long chain fatty acids protein 6: 128166862; elongation of very long chain fatty acids protein 2: 128164944; elongation of very long chain fatty acids protein 5: 128167858; elongation of very long chain fatty acids protein 4: 128164449, 128164450, 128168310, 128170197, 128170243, 128175154; elongation of very long chain fatty acids protein 7: 128167278.
* Acetoacetyl-CoA <=> Acetoacetate. Succinyl-CoA + Acetoacetate <=> Succinate + Acetoacetyl-CoA (R00410, EC 2.8.3.5). Catalysed by 3-oxoacid CoA-transferase: 128166412.
* Acetoacetyl-CoA <=> Acetoacetate. ATP + Acetoacetate + CoA <=> AMP + Diphosphate + Acetoacetyl-CoA (R01357, EC 6.2.1.16). Catalysed by acetoacetyl-CoA synthetase: 128160379.
* Episterol <=> 5,7,24(28)-Ergostatrienol. Episterol + 2 Ferrocytochrome b5 + Oxygen + 2 H+ <=> 5,7,24(28)-Ergostatrienol + 2 Ferricytochrome b5 + 2 H2O (R07505). Catalysed by Delta7-sterol 5-desaturase: 128156348, 128184008.
* 24-Methylenecholesterol <=> 24-epi-Campesterol. 24-Methylenecholesterol + NADPH + H+ <=> 24-epi-Campesterol + NADP+ (R11096, EC 1.3.1.-). Catalysed by Delta24-sterol reductase: 128165655.
* beta-Alanine <=> beta-Alanyl-L-lysine. ATP + L-Lysine + beta-Alanine <=> ADP + Orthophosphate + beta-Alanyl-L-lysine (R00910, EC 6.3.2.11). Catalysed by carnosine synthase: 128155782, 128191493, 128193255.
* beta-Alanine <=> Carnosine. ATP + L-Histidine + beta-Alanine <=> ADP + Orthophosphate + Carnosine (R01164, EC 6.3.2.11). Catalysed by carnosine synthase: 128155782, 128191493, 128193255.
* Carnosine <=> beta-Alanyl-N(pi)-methyl-L-histidine. S-Adenosyl-L-methionine + Carnosine <=> S-Adenosyl-L-homocysteine + beta-Alanyl-N(pi)-methyl-L-histidine (R02144, EC 2.1.1.22). Catalysed by carnosine N-methyltransferase: 128173191.
* beta-Alanine <=> Carnosine. Carnosine + H2O <=> beta-Alanine + L-Histidine (R01166, EC 3.4.13.18). Catalysed by cytosolic nonspecific dipeptidase: 128176850, 128176866.
* beta-Alanine + N(pi)-Methyl-L-histidine <=> beta-Alanyl-N(pi)-methyl-L-histidine. ATP + N(pi)-Methyl-L-histidine + beta-Alanine <=> ADP + Orthophosphate + beta-Alanyl-N(pi)-methyl-L-histidine (R03286, EC 6.3.2.11). Catalysed by carnosine synthase: 128155782, 128191493, 128193255.
* 3-Oxopropanoate <=> beta-Alanine. beta-Alanine + 2-Oxoglutarate <=> 3-Oxopropanoate + L-Glutamate (R00908, EC 2.6.1.19). Catalysed by 4-aminobutyrate aminotransferase / (S)-3-amino-2-methylpropionate transaminase: 128161330, 128165798.
* Propanoyl-CoA <=> (S)-Methylmalonyl-CoA. (S)-Methylmalonyl-CoA <=> Propanoyl-CoA + CO2 (R00923, EC 4.1.1.-). Catalysed by ethylmalonyl-CoA/methylmalonyl-CoA decarboxylase: 128164236.
* Methylmalonate <=> (R)-Methylmalonyl-CoA. Methylmalonate + CoA + ATP <=> (R)-Methylmalonyl-CoA + AMP + Diphosphate (R03383, EC 6.2.1.-). Catalysed by malonyl-CoA/methylmalonyl-CoA synthetase: 128188579.
* Propanoyl-CoA <=> 2-Methylacetoacetyl-CoA. Propanoyl-CoA + Acetyl-CoA <=> CoA + 2-Methylacetoacetyl-CoA (R00927, EC 2.3.1.16). Catalysed by acetyl-CoA acyltransferase 2: 128184773; acetyl-CoA acyltransferase: 128165174; acetyl-CoA acyltransferase 1: 128163986.
* Propanoyl-CoA <=> Enzyme N6-(S-propyldihydrolipoyl)lysine. Propanoyl-CoA + Enzyme N6-(dihydrolipoyl)lysine <=> CoA + Enzyme N6-(S-propyldihydrolipoyl)lysine (R10998, EC 2.3.1.168). Catalysed by 2-oxoisovalerate dehydrogenase E2 component (dihydrolipoyl transacylase): 128168102, 128168231.
* 2,5-Dichloro-4-oxohex-2-enedioate <=> 2,5-Dichloro-carboxymethylenebut-2-en-4-olide. 2,5-Dichloro-carboxymethylenebut-2-en-4-olide + H2O <=> 2,5-Dichloro-4-oxohex-2-enedioate (R06835, EC 3.1.1.45). Catalysed by carboxymethylenebutenolidase: 128187151.
* L-Glutamate <=> L-Glutamine. L-Glutamine + H2O <=> L-Glutamate + Ammonia (R00256, EC 3.5.1.2, 6.3.5.5). Catalysed by glutaminase: 128191305; carbamoyl-phosphate synthase / aspartate carbamoyltransferase / dihydroorotase: 128187028.
* 2-Oxoglutaramate <=> 2-Oxoglutarate. 2-Oxoglutaramate + H2O <=> 2-Oxoglutarate + Ammonia (R00269, EC 3.5.1.3). Catalysed by omega-amidase: 128164370, 128181405.
* 2-Oxoglutarate <=> L-Glutamate. 2 L-Glutamate + NAD+ <=> L-Glutamine + 2-Oxoglutarate + NADH + H+ (R00093, EC 1.4.1.14). Catalysed by glutamate synthase (NADH): 128186176.
* L-Glutamate <=> (S)-1-Pyrroline-5-carboxylate. (S)-1-Pyrroline-5-carboxylate + NAD+ + 2 H2O <=> L-Glutamate + NADH + H+ (R00707, EC 1.2.1.88). Catalysed by 1-pyrroline-5-carboxylate dehydrogenase: 128190881.
* 2-Oxoglutarate <=> L-Glutamate. L-Glutamate + NAD+ + H2O <=> 2-Oxoglutarate + Ammonia + NADH + H+ (R00243, EC 1.4.1.3). Catalysed by glutamate dehydrogenase (NAD(P)+): 128165431.
* Glycine + 2-Oxoglutarate <=> Glyoxylate + L-Glutamate. Glycine + H2O + Oxygen <=> Glyoxylate + Ammonia + Hydrogen peroxide (R00366, EC 1.4.3.3). Catalysed by D-amino-acid oxidase: 128160681, 128168372.
* Glyoxylate <=> Glycolate. Glycolate + NADP+ <=> Glyoxylate + NADPH + H+ (R00465, EC 1.1.1.79). Catalysed by glyoxylate/hydroxypyruvate reductase: 128155247, 128189585, 128189587, 128193209.
* Glyoxylate <=> (4R)-4-Hydroxy-2-oxoglutarate. (4R)-4-Hydroxy-2-oxoglutarate <=> Pyruvate + Glyoxylate (R00471, EC 4.1.3.16). Catalysed by 4-hydroxy-2-oxoglutarate aldolase: 128180636.
* (4R)-4-Hydroxy-2-oxoglutarate <=> L-erythro-4-Hydroxyglutamate. L-erythro-4-Hydroxyglutamate + 2-Oxoglutarate <=> (4R)-4-Hydroxy-2-oxoglutarate + L-Glutamate (R05052, EC 2.6.1.1). Catalysed by aspartate aminotransferase, cytoplasmic: 128180445; aspartate aminotransferase, mitochondrial: 128190599.
* L-erythro-4-Hydroxyglutamate <=> L-1-Pyrroline-3-hydroxy-5-carboxylate. L-1-Pyrroline-3-hydroxy-5-carboxylate + NAD+ + 2 H2O <=> L-erythro-4-Hydroxyglutamate + NADH + H+ (R04444, EC 1.2.1.88). Catalysed by 1-pyrroline-5-carboxylate dehydrogenase: 128190881.
* L-erythro-4-Hydroxyglutamate <=> L-1-Pyrroline-3-hydroxy-5-carboxylate. L-1-Pyrroline-3-hydroxy-5-carboxylate + NADP+ + 2 H2O <=> L-erythro-4-Hydroxyglutamate + NADPH + H+ (R04445, EC 1.2.1.88). Catalysed by 1-pyrroline-5-carboxylate dehydrogenase: 128190881.
* L-erythro-4-Hydroxyglutamate <=> L-4-Hydroxyglutamate semialdehyde. L-erythro-4-Hydroxyglutamate + NADH + H+ <=> L-4-Hydroxyglutamate semialdehyde + NAD+ + H2O (R05051, EC 1.2.1.88). Catalysed by 1-pyrroline-5-carboxylate dehydrogenase: 128190881.
* L-Serine + Glyoxylate <=> Glycine + Hydroxypyruvate. L-Serine + Pyruvate <=> Hydroxypyruvate + L-Alanine (R00585, EC 2.6.1.51). Catalysed by alanine-glyoxylate transaminase / serine-glyoxylate transaminase / serine-pyruvate transaminase: 128187009.
* Pyridoxine <=> Pyridoxine phosphate. ATP + Pyridoxine <=> ADP + Pyridoxine phosphate (R01909, EC 2.7.1.35). Catalysed by pyridoxine kinase: 128183210, 128183211.
* Pyridoxine <=> Pyridoxine phosphate. Pyridoxine + Orthophosphate <=> Pyridoxine phosphate + H2O (R01911, EC 3.1.3.74). Catalysed by pyridoxal phosphate phosphatase PHOSPHO2: 128162938, 128163643, 128168610.
* Hydroxypyruvate <=> 2-Hydroxy-3-oxopropanoate (R01394, EC 5.3.1.22). Catalysed by hydroxypyruvate isomerase: 128165635.
* Glycine <=> L-2-Amino-3-oxobutanoic acid. Acetyl-CoA + Glycine <=> CoA + L-2-Amino-3-oxobutanoic acid (R00371, EC 2.3.1.29). Catalysed by glycine C-acetyltransferase: 128163599.
* Glycine <=> L-Threonine. L-Threonine <=> Glycine + Acetaldehyde (R00751, EC 4.1.2.48). Catalysed by threonine aldolase: 128165308.
* L-Threonine <=> L-2-Amino-3-oxobutanoic acid. L-Threonine + NAD+ <=> L-2-Amino-3-oxobutanoic acid + NADH + H+ (R01465, EC 1.1.1.103). Catalysed by threonine 3-dehydrogenase: 128164600.
* D-Aspartate <=> Oxaloacetate. D-Aspartate + H2O + Oxygen <=> Oxaloacetate + Ammonia + Hydrogen peroxide (R00359, EC 1.4.3.1). Catalysed by D-aspartate oxidase: 128186473, 128188854, 128189094, 128189168.
* Acetate <=> Acetyl adenylate. ATP + Acetate <=> Diphosphate + Acetyl adenylate (R00316, EC 6.2.1.1). Catalysed by acetyl-CoA synthetase: 128165520, 128176133.
* Acetyl adenylate <=> Acetyl-CoA. Acetyl adenylate + CoA <=> AMP + Acetyl-CoA (R00236, EC 6.2.1.1). Catalysed by acetyl-CoA synthetase: 128165520, 128176133.
* Acetaldehyde <=> Acetate. Acetaldehyde + NAD+ + H2O <=> Acetate + NADH + H+ (R00710, EC 1.2.1.3). Catalysed by aldehyde dehydrogenase (NAD+): 128177101, 128183517; aldehyde dehydrogenase family 9 member A1: 128162343; aldehyde dehydrogenase family 7 member A1: 128178367.
* Acetaldehyde <=> Acetate. Acetaldehyde + NADP+ + H2O <=> Acetate + NADPH + H+ (R00711, EC 1.2.1.5). Catalysed by aldehyde dehydrogenase (NAD(P)+): 128170570.
* Pyruvate <=> (R)-Lactate. (R)-Lactate + 2 Ferricytochrome c <=> Pyruvate + 2 Ferrocytochrome c + 2 H+ (R00197, EC 1.1.2.4). Catalysed by D-lactate dehydrogenase (cytochrome): 128190090.
* Acetyl phosphate <=> Acetate. Acetyl phosphate + H2O <=> Acetate + Orthophosphate (R00317, EC 3.6.1.7). Catalysed by acylphosphatase: 128175238, 128176655, 128176656.
* Pyruvate <=> Acetyl-CoA. Pyruvate + CoA + NAD+ <=> Acetyl-CoA + CO2 + NADH + H+ (R00209, EC 1.2.1.104). Catalysed by pyruvate dehydrogenase E1 component subunit alpha: 128185669; pyruvate dehydrogenase E1 component subunit beta: 128161284; dihydrolipoyl dehydrogenase: 128159442; pyruvate dehydrogenase E2 component (dihydrolipoyllysine-residue acetyltransferase): 128155449.
* Pyruvate <=> L-Cysteine. L-Cysteine + H2O <=> Hydrogen sulfide + Pyruvate + Ammonia (R00782, EC 4.4.1.1, 4.4.1.13, 4.4.1.28). Catalysed by kynurenine---oxoglutarate transaminase / cysteine-S-conjugate beta-lyase / glutamine---phenylpyruvate transaminase: 128156695, 128173630; cystathionine gamma-lyase: 128167913; L-cysteine desulfhydrase: 128174315.
* L-Cystine <=> Thiocysteine. L-Cystine + H2O <=> Pyruvate + Ammonia + Thiocysteine (R02408, EC 4.4.1.1, 4.4.1.13). Catalysed by kynurenine---oxoglutarate transaminase / cysteine-S-conjugate beta-lyase / glutamine---phenylpyruvate transaminase: 128156695, 128173630; cystathionine gamma-lyase: 128167913.
* L-Cysteate <=> 3-Sulfopyruvate. L-Cysteate + 2-Oxoglutarate <=> 3-Sulfopyruvate + L-Glutamate (R02433, EC 2.6.1.1). Catalysed by aspartate aminotransferase, cytoplasmic: 128180445; aspartate aminotransferase, mitochondrial: 128190599.
* Pyruvate <=> Mercaptopyruvate. Mercaptopyruvate + Thioredoxin <=> Hydrogen sulfide + Pyruvate + Thioredoxin disulfide (R03105, EC 2.8.1.2). Catalysed by thiosulfate/3-mercaptopyruvate sulfurtransferase: 128166130, 128179043, 128189112.
* 3-Sulfinylpyruvate <=> 3-Sulfino-L-alanine. 3-Sulfino-L-alanine + 2-Oxoglutarate <=> 3-Sulfinylpyruvate + L-Glutamate (R02619, EC 2.6.1.1). Catalysed by aspartate aminotransferase, cytoplasmic: 128180445; aspartate aminotransferase, mitochondrial: 128190599.
* 3-Sulfino-L-alanine <=> L-Cysteine. L-Cysteine + Oxygen <=> 3-Sulfino-L-alanine (R00893, EC 1.13.11.20). Catalysed by cysteine dioxygenase: 128171338, 128171348, 128172871, 128173406.
* L-Cysteine + [Enzyme]-cysteine <=> [Enzyme]-S-sulfanylcysteine. [Enzyme]-cysteine + L-Cysteine <=> [Enzyme]-S-sulfanylcysteine + L-Alanine (R07460, EC 2.8.1.7). Catalysed by cysteine desulfurase: 128190323.
* 3-Sulfino-L-alanine <=> Hypotaurine. 3-Sulfino-L-alanine <=> Hypotaurine + CO2 (R02466, EC 4.1.1.15, 4.1.1.29). Catalysed by glutamate decarboxylase: 128157358; sulfinoalanine decarboxylase / aspartate 1-decarboxylase: 128168181, 128177848, 128190349.
* Taurine <=> L-Cysteate. L-Cysteate <=> Taurine + CO2 (R01682, EC 4.1.1.15, 4.1.1.29). Catalysed by glutamate decarboxylase: 128157358; sulfinoalanine decarboxylase / aspartate 1-decarboxylase: 128168181, 128177848, 128190349.
* Hypotaurine <=> Taurine. Hypotaurine + NADPH + H+ + Oxygen <=> Taurine + NADP+ + H2O (R12959, EC 1.8.1.-). Catalysed by dimethylaniline monooxygenase (N-oxide forming) / hypotaurine monooxygenase: 128157093, 128160624, 128177325, 128177326, 128180727, 128183908, 128186526, 128190825.
* Mercaptopyruvate <=> L-Cysteine. L-Cysteine + 2-Oxoglutarate <=> Mercaptopyruvate + Glutamate (R00896, EC 2.6.1.1). Catalysed by aspartate aminotransferase, cytoplasmic: 128180445; aspartate aminotransferase, mitochondrial: 128190599.
* Phosphoenolpyruvate <=> Pyruvate. Nucleoside triphosphate + Pyruvate <=> NDP + Phosphoenolpyruvate (R02320, EC 2.7.1.40). Catalysed by pyruvate kinase: 128173424, 128180726.
* Oxaloacetate <=> L-Aspartate. L-Aspartate + H2O + Oxygen <=> Oxaloacetate + Ammonia + Hydrogen peroxide (R00357, EC 1.4.3.2). Catalysed by L-amino-acid oxidase: 128178369.
* 2-Oxoglutarate <=> Succinyl-CoA. 2-Oxoglutarate + CoA + NAD+ <=> Succinyl-CoA + CO2 + NADH + H+ (R08549, EC 1.2.1.105). Catalysed by 2-oxoglutarate dehydrogenase E1 component: 128167770; dihydrolipoyl dehydrogenase: 128159442; 2-oxoglutarate dehydrogenase E2 component (dihydrolipoamide succinyltransferase): 128178973.
* D-Glutamate <=> D-Glutamine. D-Glutamine + H2O <=> D-Glutamate + Ammonia (R01579, EC 3.5.1.2). Catalysed by glutaminase: 128191305.

Name of this pathway: Metabolic pathways - Magallana angulata (Portugese oyster)
KEGG pathway canu01100
